Glycosaminoglycan degradation in Lactobacillus rhamnosus (strain Lc 705)
Subsystem of Path2Models BMID000000141617, a genome-scale metabolic model of Lactobacillus rhamnosus (strain Lc 705). It holds 1 reaction and 1 gene.
The model assigns no subsystems; reactions are grouped by the KEGG pathway of their KEGG reaction, so a group may be only a fragment of its pathway. Arrows are two-way because the pipeline did not curate directions.

1. MNXR17580_i, EC 3.2.1.31
   H2O + MNXM9339 <=> D-glucopyranuronate + MNXM9322  (intracellular)
   Genes: LC705_00042